Genome-scale model of Yarrowia lipolytica W29 (yhong075-sketch/iyali26_gem): Fatty acid metabolism
Organism: Yarrowia lipolytica
32 reactions and 13 genes.

1. carnitine O-acetyltransferase, EC 2.3.1.7
   acetyl-CoA + (R)-carnitine <-> CoA + O-acetylcarnitine  (cytoplasm)
   Genes: YALI1_F28064g [YALI1F28064g]

2. carnitine O-acetyltransferase, EC 2.3.1.7
   CoA + O-acetylcarnitine <-> acetyl-CoA + (R)-carnitine  (mitochondria)
   Genes: YALI1_B13948g [YALI1B13948g]

3. fatty acid oxidation (C18:2), EC 1.1.1.n12, 1.3.3.6, 2.3.1.16, 4.2.1.119
   8 NAD + 8 CoA + 6 oxygen + 8 H2O + octadec-9-ynoyl-CoA -> 8 H+_p+1 + 8 NADH + 9 acetyl-CoA + 6 hydrogen peroxide  (peroxisome)
   Genes: YALI1_C32886g [YALI1C32886g] or COBRAProtein99 [YALI1D32754g] or COBRAProtein305 [YALI1E07899g] or YALI1_E32603g [YALI1E32603g] or COBRAProtein307 [YALI1E38912g] or (COBRAProtein308 [YALI1F14495g] and YALI1_E22238g [YALI1E22238g] and YALI1_E18441g [YALI1E18441g] and YALI1_F29301g [YALI1F29301g])

4. 3-hydroxyacyl-CoA dehydrogenase (3-oxotetradecanoyl-CoA), EC 1.1.1.n12, 4.2.1.119
   (R)-3-hydroxytetradecanoyl-CoA + NAD <-> 3-oxotetradecanoyl-CoA + H+_p+1 + NADH  (peroxisome)
   Genes: YALI1_E18441g [YALI1E18441g]

5. acetyl-CoA C-acyltransferase (lauroyl-CoA), EC 2.3.1.16
   3-oxotetradecanoyl-CoA + CoA -> acetyl-CoA + lauroyl-CoA  (peroxisome)
   Genes: YALI1_E22238g [YALI1E22238g]

6. carnitine O-acetyltransferase, EC 2.3.1.7
   acetyl-CoA + (R)-carnitine <-> CoA + O-acetylcarnitine  (peroxisome)
   Genes: YALI1_B13948g [YALI1B13948g]

7. peroxisomal acyl-CoA thioesterase, EC 3.1.2.2, 3.1.2.-
   lauroyl-CoA + H2O -> CoA + laurate  (peroxisome)
   Genes: YALI1_F19697g [YALI1F19697g]

8. acetyl-CoA C-acyltransferase (myristoyl-CoA), EC 2.3.1.16
   CoA + 3-oxopalmitoyl-CoA + 4 H+_p+1 -> acetyl-CoA + myristoyl-CoA  (peroxisome)
   Genes: YALI1_E22238g [YALI1E22238g]

9. peroxisomal acyl-CoA thioesterase, EC 3.1.2.2, 3.1.2.-
   myristoyl-CoA + H2O -> CoA + myristate  (peroxisome)
   Genes: YALI1_F19697g [YALI1F19697g]

10. 2-enoyl-CoA hydratase (3-hydroxydecanoyl-CoA), EC 4.2.1.17, 1.1.1.n12, 4.2.1.119
   trans-dec-2-enoyl-CoA + H2O + 4 H+_p+1 -> (R)-3-hydroxydecanoyl-CoA  (peroxisome)
   Genes: YALI1_E18441g [YALI1E18441g]

11. 3-hydroxyacyl-CoA dehydrogenase (3-oxodecanoyl-CoA), EC 1.1.1.n12, 4.2.1.119
   NAD + (R)-3-hydroxydecanoyl-CoA <-> NADH + 3-oxodecanoyl-CoA  (peroxisome)
   Genes: YALI1_E18441g [YALI1E18441g]

12. acetyl-CoA C-acyltransferase (octanoyl-CoA), EC 2.3.1.16
   CoA + 3-oxodecanoyl-CoA -> acetyl-CoA + octanoyl-CoA  (peroxisome)
   Genes: YALI1_E22238g [YALI1E22238g]

13. peroxisomal acyl-CoA thioesterase, EC 3.1.2.2, 3.1.2.-
   octanoyl-CoA + H2O -> CoA + octanoate  (peroxisome)
   Genes: YALI1_F19697g [YALI1F19697g]

14. 2-enoyl-CoA hydratase (3-hydroxydodecanoyl-CoA), EC 4.2.1.17, 1.1.1.n12, 4.2.1.119
   trans-dodec-2-enoyl-CoA + H2O + 4 H+_p+1 -> (R)-3-hydroxylauroyl-CoA  (peroxisome)
   Genes: YALI1_E18441g [YALI1E18441g]

15. 3-hydroxyacyl-CoA dehydrogenase (3-oxododecanoyl-CoA), EC 1.1.1.n12, 4.2.1.119
   NAD + (R)-3-hydroxylauroyl-CoA <-> NADH + 3-oxolauroyl-CoA  (peroxisome)
   Genes: YALI1_E18441g [YALI1E18441g]

16. acetyl-CoA C-acyltransferase (decanoyl-CoA), EC 2.3.1.16
   CoA + 3-oxolauroyl-CoA -> acetyl-CoA + decanoyl-CoA  (peroxisome)
   Genes: YALI1_E22238g [YALI1E22238g]

17. peroxisomal acyl-CoA thioesterase, EC 3.1.2.2, 3.1.2.-
   decanoyl-CoA + H2O -> CoA + decanoate  (peroxisome)
   Genes: YALI1_F19697g [YALI1F19697g]

18. 3-hydroxyacyl-CoA dehydrogenase (3-oxohexadecanoyl-CoA), EC 1.1.1.n12, 4.2.1.119
   NAD + (R)-3-hydroxypalmitoyl-CoA <-> H+_p+1 + NADH + 3-oxopalmitoyl-CoA  (peroxisome)
   Genes: YALI1_E18441g [YALI1E18441g]

19. 3-hydroxyacyl-CoA dehydrogenase (3-oxooctadecanoyl-CoA), EC 1.1.1.n12, 4.2.1.119
   NAD + (R)-3-hydroxyoctadecanoyl-CoA <-> H+_p+1 + NADH + 3-oxooctadecanoyl-CoA  (peroxisome)
   Genes: YALI1_E18441g [YALI1E18441g]

20. fatty-acid--CoA ligase (butyrate), EC 6.2.1.3
   CoA + ATP + butyrate + H+_p+1 -> AMP + diphosphate + butanoyl-CoA  (peroxisome)
   Genes: YALI1_E19172g [YALI1E19172g]

21. peroxisomal acyl-CoA thioesterase (4:0), EC 3.1.2.2
   H2O + butanoyl-CoA -> H+_p+1 + CoA + butyrate  (peroxisome)
   Genes: YALI1_F19697g [YALI1F19697g]

22. acyl-CoA synthetase (hexanoate)
   CoA + ATP + hexanoate + H+_p+1 -> AMP + diphosphate + hexanoyl-CoA  (peroxisome)
   Genes: YALI1_E19172g [YALI1E19172g]

23. peroxisomal acyl-CoA thioesterase (6:0), EC 3.1.2.2
   H2O + hexanoyl-CoA -> H+_p+1 + CoA + hexanoate  (peroxisome)
   Genes: YALI1_F19697g [YALI1F19697g]

24. peroxisomal acyl-CoA thioesterase, EC 3.1.2.2, 3.1.2.-
   palmitoyl-CoA + H2O -> CoA + palmitate  (peroxisome)
   Genes: YALI1_F19697g [YALI1F19697g]

25. peroxisomal acyl-CoA thioesterase, EC 3.1.2.2, 3.1.2.-
   stearoyl-CoA + H2O -> CoA + stearate  (peroxisome)
   Genes: YALI1_F19697g [YALI1F19697g]

26. peroxisomal acyl-CoA thioesterase (16:1), EC 3.1.2.2
   H2O + palmitoleoyl-CoA -> CoA + palmitoleate  (peroxisome)
   Genes: YALI1_F19697g [YALI1F19697g]

27. peroxisomal acyl-CoA thioesterase (18:1), EC 3.1.2.2
   H2O + oleoyl-CoA -> CoA + oleate  (peroxisome)
   Genes: YALI1_F19697g [YALI1F19697g]

28. 2-enoyl-CoA hydratase (3-hydroxytetradecanoyl-CoA), EC 4.2.1.17, 1.1.1.n12, 4.2.1.119
   trans-tetradec-2-enoyl-CoA + H2O -> (R)-3-hydroxytetradecanoyl-CoA  (peroxisome)
   Genes: YALI1_E18441g [YALI1E18441g]

29. 2-enoyl-CoA hydratase (3-hydroxyhexadecanoyl-CoA), EC 4.2.1.17, 1.1.1.n12, 4.2.1.119
   hexadec-2-enoyl-CoA + H2O -> (R)-3-hydroxypalmitoyl-CoA  (peroxisome)
   Genes: YALI1_E18441g [YALI1E18441g]

30. 2-enoyl-CoA hydratase (3-hydroxyoctadecanoyl-CoA), EC 4.2.1.17, 1.1.1.n12, 4.2.1.119
   trans-octadec-2-enoyl-CoA + H2O -> (R)-3-hydroxyoctadecanoyl-CoA  (peroxisome)
   Genes: YALI1_E18441g [YALI1E18441g]

31. 2-enoyl-CoA hydratase (3-hydroxyhexacosanoyl-CoA), EC 4.2.1.17, 1.1.1.n12, 4.2.1.119
   trans-hexacos-2-enoyl-CoA + H2O -> (R)-3-hydroxyhexacosanoyl-CoA  (peroxisome)
   Genes: YALI1_E18441g [YALI1E18441g]

32. peroxisomal acyl-CoA thioesterase (18:2), EC 3.1.2.2
   H2O + linoleoyl-CoA -> CoA + linoleate  (peroxisome)
   Genes: YALI1_F19697g [YALI1F19697g]

Genes: YALI1_E18441g, YALI1_E22238g, YALI1_F28064g, YALI1_B13948g, YALI1_C32886g, COBRAProtein99, COBRAProtein305, YALI1_E32603g, COBRAProtein307, COBRAProtein308, YALI1_F29301g, YALI1_F19697g, YALI1_E19172g